Terpenoid backbone biosynthesis in Homo sapiens
Subsystem of blankName (saracardoso/Metabolic_Models), a genome-scale metabolic model of Homo sapiens. It holds 10 reactions and 8 genes.

- acetoacetyl-CoA + acetyl-CoA + H2O → CoA + H+ + HMG-CoA in the mitochondria. MAR01573 (EC 2.3.3.10), encoded by HMGCS2. PMID 11479731, 11087424, 11108725, 1358203, 7893153. KEGG R01978; MetaNetX MNXR100660, MNXR107257. Closed in the default model.
- farnesyl-PP + 7 isopentenyl-pPP → all-trans-decaprenyl-diphosphate + 7 PPi in the cytosol. MAR06901 (EC 2.5.1.91), encoded by PDSS1 or PDSS2. KEGG R09249; MetaNetX MNXR97778.
- 4-hydroxybenzoate + all-trans-decaprenyl-diphosphate → 3-decaprenyl-4-hydroxybenzoate + PPi in the mitochondria. MAR06903 (EC 2.5.1.39), encoded by COQ2. KEGG R07273; MetaNetX MNXR110956.
- 3-decaprenyl-4-hydroxybenzoate + H+ + NADPH + O2 → 3,4-dihydroxy-5-all-trans-decaprenylbenzoate + H2O + NADP+ in the mitochondria. MAR06904 (EC 1.14.13.-), encoded by COQ6. Closed in the default model.
- 3,4-dihydroxy-5-all-trans-decaprenylbenzoate + SAM → 3-methoxy-4-hydroxy-5-all-trans-decaprenylbenzoate + H+ + SAH in the mitochondria. MAR06905 (EC 2.1.1.114), encoded by COQ3.
- 3-methoxy-4-hydroxy-5-all-trans-decaprenylbenzoate + H+ → 2-methoxy-6-(all-trans-decaprenyl)phenol + CO2 in the mitochondria. MAR06906 (EC 4.1.1.-), no gene assigned.
- 2-methoxy-6-(all-trans-decaprenyl)phenol + H+ + NADPH + O2 → 2-methoxy-6-all trans-decaprenyl-2-methoxy-1,4-benzoquinol + H2O + NADP+ in the mitochondria. MAR06907 (EC 1.14.13.-), encoded by COQ6.
- 2-methoxy-6-all trans-decaprenyl-2-methoxy-1,4-benzoquinol + SAM → 6-methoxy-3-methyl-2-all-trans-decaprenyl-1,4-benzoquinol + H+ + SAH in the mitochondria. MAR06908 (EC 2.1.1.201), encoded by COQ5.
- 6-methoxy-3-methyl-2-all-trans-decaprenyl-1,4-benzoquinol + H+ + NADPH + O2 → 3-demethylubiquinol-10 + H2O + NADP+ in the mitochondria. MAR06909 (EC 1.14.-.-), encoded by COQ7.
- 3-demethylubiquinol-10 + SAM → H+ + SAH + ubiquinol in the mitochondria. MAR06910 (EC 2.1.1.64), encoded by COQ3. MetaNetX MNXR122729.